Biotin metabolism in Bacteroides stercoris ATCC 43183
Subsystem of 449673.7 (emmamglass/ProbioticsAndWomensHealth), a genome-scale metabolic model of Bacteroides stercoris ATCC 43183. It holds 7 reactions and 7 genes.
The model file names no subsystems; reactions are grouped by the subsystem or pathway that their identifiers have in BiGG, VMH, KEGG or MetaCyc, so a group may be only a fragment of its pathway.
The model names genes by KEGG entries, such as bun:Bun01g_14860. These are probably homologs, not this organism's own genes.

- BIOT + ATP -> Biotinyl-5-AMP + PPi in the cytosol. Biotin:CoA ligase (AMP-forming) (EC 6.2.1.11, 6.3.4.10, 6.3.4.11), encoded by bun:Bun01g_14860.
- Apo-[carboxylase] + Biotinyl-5-AMP <-> AMP + Holo-[carboxylase] + 2 H+ in the cytosol. Biotinyl-5'-AMP:apo-[carboxylase] ligase (AMP-forming) (EC 6.3.4.10, 6.3.4.11, 6.3.4.15), encoded by bun:Bun01g_14860.
- Malonyl-CoA + S-Adenosyl-L-methionine <-> Malonyl-CoA methyl ester + S-Adenosyl-homocysteine in the cytosol. S-Adenosyl-L-Methionine:Malonyl-Coa O-Methyltransferase (EC 2.1.1.197), encoded by bis:DXK01_014820.
- Pimeloyl-CoA + L-Alanine + H+ <-> 8-Amino-7-oxononanoate + CoA + CO2 in the cytosol. 6-Carboxyhexanoyl-Coa:L-Alanine C-Carboxyhexanoyltransferase (Decarboxylating) (EC 2.3.1.47), encoded by bhl:Bache_2093 or bhl:Bache_2319.
- 8-Amino-7-oxononanoate + S-Adenosyl-L-methionine <-> 7-8-Diaminononanoate + S-Adenosyl-4-methylthio-2-oxobutanoate in the cytosol. 7,8-diaminonanoate transaminase (EC 2.6.1.62), encoded by bcae:A4V03_11300.
- ATP + CO2 + 7-8-Diaminononanoate -> Dethiobiotin + ADP + Phosphate + 3 H+ in the cytosol. 7,8-Diaminononanoate:carbon-dioxide cyclo-ligase (EC 6.3.3.3), encoded by bhl:Bache_2090.
- O-[S-(6-methoxycarbonylhexanoyl)pantetheine-4'-phosphoryl]-L-serine(1-) residue + H2O <-> 7-Hydroxy-7-oxoheptanoyl-[acyl-carrier protein] + Methanol in the cytosol. Pimelyl-[Acyl-Carrier Protein] Methyl Ester Hydrolase (EC 3.1.1.85), encoded by bhl:Bache_2092.